# De Novo Triacylglycerol Biosynthesis TG(16:0/18:0/24:1(15Z)) (SMP0017681, PW018556)

Organism: Homo sapiens
Category: Metabolic

## Description
A triglyceride (TG, triacylglycerol, TAG, or triacylglyceride) is an ester derived from glycerol and three fatty acids. Triglycerides are the main constituents of body fat in humans and other animals, as well as vegetable fat. They are also present in the blood to enable the bidirectional transference of adipose fat and blood glucose from the liver, and are a major component of human skin oils. (Wikipedia) De novo biosynthesis of triglycerides is also known as the phosphatidic acid pathway, and it is mainly associated with the liver and adipose tissue. All membrane-localized enzymes are coloured dark green in the image. First, dihydroxyacetone phosphate (or glycerone phosphate) from glycolysis is used by the cytosolic enzyme glycerol-3-phosphate dehydrogenase [NAD(+)] to synthesize sn-glycerol 3-phosphate. Second, the mitochondrial outer membrane enzyme glycerol-3-phosphate acyltransferase esterifies an acyl-group to the sn-1 position of sn-glycerol 3-phosphate to form 1-acyl-sn-glycerol 3-phosphate (lysophosphatidic acid or LPA). The next three steps are localized to the endoplasmic reticulum membrane. The enzyme 1-acyl-sn-glycerol-3-phosphate acyltransferase converts LPA into phosphatidic acid (1,2-diacyl-sn-glycerol 3-phosphate) by esterifying an acyl-group to the sn-2 position of the glycerol backbone. Next, magnesium-dependent phosphatidate phosphatase catalyzes the conversion of phosphatidic acid into diacylglycerol. Last, the enzyme diacylglycerol O-acyltransferase synthesizes triacylglycerol from diacylglycerol and a fatty acyl-CoA.

## Proteins
Glycerol-3-phosphate acyltransferase 1, mitochondrial (GPAM, Q9HCL2); Glycerol-3-phosphate dehydrogenase [NAD(+)], cytoplasmic (GPD1, P21695); 1-acyl-sn-glycerol-3-phosphate acyltransferase alpha (AGPAT1, Q99943); Diacylglycerol O-acyltransferase 1 (DGAT1, O75907); Phosphatidate phosphatase LPIN1 (LPIN1, Q14693)

## Metabolites
Coenzyme A; DG(16:0/18:0/0:0); Dihydroxyacetone phosphate; Glycerol 3-phosphate; Hydrogen Ion; LPA(16:0/0:0); NAD; NADH; Nervonoyl-CoA; PA(16:0/18:0); Palmityl-CoA; Phosphate; Stearoyl-CoA; TG(16:0/18:0/24:1(15Z)); Water

## Reactions and transport
1. NADH + Dihydroxyacetone phosphate + Hydrogen Ion => NAD + Glycerol 3-phosphate; catalyst: Glycerol-3-phosphate dehydrogenase [NAD(+)], cytoplasmic (GPD1)
2. Palmityl-CoA + Glycerol 3-phosphate => Coenzyme A + LPA(16:0/0:0); catalyst: Glycerol-3-phosphate acyltransferase 1, mitochondrial (GPAM)
3. Stearoyl-CoA + LPA(16:0/0:0) => Coenzyme A + PA(16:0/18:0); catalyst: 1-acyl-sn-glycerol-3-phosphate acyltransferase alpha (AGPAT1)
4. Water + PA(16:0/18:0) => DG(16:0/18:0/0:0) + Phosphate; catalyst: Phosphatidate phosphatase LPIN1 (LPIN1)
5. Nervonoyl-CoA + DG(16:0/18:0/0:0) => TG(16:0/18:0/24:1(15Z)) + Coenzyme A; catalyst: Diacylglycerol O-acyltransferase 1 (DGAT1)

## Linked pathways
Glycolysis via Dihydroxyacetone phosphate

## References
PMID 18238778, PMID 21873652, PMID 16214399, PMID 8944226, PMID 24549054, PMID 7772607, PMID 14702039, PMID 17974005